Carbon metabolism - Protaetiibacter sp. SSC-01
KEGG pathway proa01200
Organism: Protaetiibacter sp. SSC-01 (Prokaryotes > Bacteria > Actinomycetota > Protaetiibacter)
Derived from the reference map by orthology, which does not show that the pathway is active here.
Only part of this genome's gene assignments is listed here.
Class: Pathway map

[Glycine cleavage system (module M00621, complete in this genome)]
1. Glycine + Lipoylprotein <=> [Protein]-S8-aminomethyldihydrolipoyllysine + CO2 (R03425, EC 1.4.4.2). Catalysed by glycine cleavage system P protein (glycine dehydrogenase): gcvP (H4J02_09950).
2. [Protein]-S8-aminomethyldihydrolipoyllysine + Tetrahydrofolate <=> Dihydrolipoylprotein + 5,10-Methylenetetrahydrofolate + Ammonia (R04125, EC 2.1.2.10). Catalysed by glycine cleavage system T protein (aminomethyltransferase): gcvT (H4J02_09960).
3. Dihydrolipoylprotein => Lipoylprotein. Dihydrolipoylprotein + NAD+ <=> Lipoylprotein + NADH + H+ (R03815, EC 1.8.1.4). Catalysed by dihydrolipoyl dehydrogenase: lpdA (H4J02_07865).
4. From the substrate of step 2: Glycine + Tetrahydrofolate => Ammonia + 5,10-Methylenetetrahydrofolate. Glycine + Tetrahydrofolate + NAD+ <=> 5,10-Methylenetetrahydrofolate + Ammonia + CO2 + NADH + H+ (R01221, EC 1.4.1.27). Catalysed by glycine cleavage system P protein (glycine dehydrogenase): gcvP; dihydrolipoyl dehydrogenase: lpdA; glycine cleavage system T protein (aminomethyltransferase): gcvT; glycine cleavage system H protein: gcvH (H4J02_09955).

[Pentose phosphate pathway, non-oxidative phase, fructose-6P => ribose-5P (module M00007, complete in this genome)]
1. D-Fructose 6-phosphate + D-Glyceraldehyde 3-phosphate <=> D-Erythrose 4-phosphate + D-Xylulose 5-phosphate. Reaction R01067.
2. D-Erythrose 4-phosphate + D-Fructose 6-phosphate <=> Sedoheptulose 7-phosphate + D-Glyceraldehyde 3-phosphate. Sedoheptulose 7-phosphate + D-Glyceraldehyde 3-phosphate <=> D-Erythrose 4-phosphate + D-Fructose 6-phosphate (R08575, EC 2.2.1.2). Catalysed by transaldolase: tal (H4J02_07160).
3. Sedoheptulose 7-phosphate + D-Glyceraldehyde 3-phosphate <=> D-Ribose 5-phosphate + D-Xylulose 5-phosphate. Reaction R01641.
4. D-Xylulose 5-phosphate <=> D-Ribulose 5-phosphate. D-Ribulose 5-phosphate <=> D-Xylulose 5-phosphate (R01529, EC 5.1.3.1). Catalysed by ribulose-phosphate 3-epimerase: rpe (H4J02_07425).
5. D-Ribulose 5-phosphate <=> D-Ribose 5-phosphate. D-Ribose 5-phosphate <=> D-Ribulose 5-phosphate (R01056, EC 5.3.1.6). Catalysed by ribose 5-phosphate isomerase B: H4J02_04800.

[Phosphate acetyltransferase-acetate kinase pathway, acetyl-CoA => acetate (module M00579, complete in this genome)]
1. Acetyl-CoA <=> Acetyl phosphate. Acetyl-CoA + Orthophosphate <=> CoA + Acetyl phosphate (R00230, EC 2.3.1.8). Catalysed by phosphate acetyltransferase: pta (H4J02_04845).
2. Acetyl phosphate <=> Acetate. ATP + Acetate <=> ADP + Acetyl phosphate (R00315, EC 2.7.2.1). Catalysed by acetate kinase: H4J02_04840.

[Pentose phosphate pathway (Pentose phosphate cycle) (module M00004, partly present)]
1. beta-D-Glucose 6-phosphate => D-Glucono-1,5-lactone 6-phosphate. Reaction R02736 or R10907.
2. D-Glucono-1,5-lactone 6-phosphate => 6-Phospho-D-gluconate. D-Glucono-1,5-lactone 6-phosphate + H2O <=> 6-Phospho-D-gluconate (R02035, EC 3.1.1.31). Catalysed by 6-phosphogluconolactonase: pgl (H4J02_07180).
3. 6-Phospho-D-gluconate => D-Ribulose 5-phosphate. 6-Phospho-D-gluconate + NADP+ <=> D-Ribulose 5-phosphate + CO2 + NADPH + H+ (R01528, EC 1.1.1.44). Catalysed by 6-phosphogluconate dehydrogenase: gnd (H4J02_00015), gndA (H4J02_10615). Alternatively: 6-Phospho-D-gluconate + NAD+ <=> D-Ribulose 5-phosphate + CO2 + NADH + H+ (R10221, EC 1.1.1.343). Catalysed by 6-phosphogluconate dehydrogenase: gnd, gndA.
4. D-Ribulose 5-phosphate <=> D-Xylulose 5-phosphate. Reaction R01529 (rpe), as in step 4 of module M00007.
5. From the product of step 3: D-Ribulose 5-phosphate <=> D-Ribose 5-phosphate. Reaction R01056 (H4J02_04800), as in step 5 of module M00007.
6. D-Ribose 5-phosphate + D-Xylulose 5-phosphate <=> Sedoheptulose 7-phosphate + D-Glyceraldehyde 3-phosphate. Reaction R01641.
7. Sedoheptulose 7-phosphate + D-Glyceraldehyde 3-phosphate <=> D-Erythrose 4-phosphate + D-Fructose 6-phosphate. Reaction R08575 (tal), as in step 2 of module M00007.
8. D-Erythrose 4-phosphate + D-Xylulose 5-phosphate <=> D-Fructose 6-phosphate + D-Glyceraldehyde 3-phosphate. Reaction R01067.
9. D-Fructose 6-phosphate <=> alpha-D-Glucose 6-phosphate. Reaction R13199.
10. alpha-D-Glucose 6-phosphate => beta-D-Glucose 6-phosphate. Reaction R02739.

[Serine biosynthesis, glycerate-3P => serine (module M00020, partly present)]
1. 3-Phospho-D-glycerate => 3-Phosphonooxypyruvate. 3-Phospho-D-glycerate + NAD+ <=> 3-Phosphonooxypyruvate + NADH + H+ (R01513, EC 1.1.1.95). Catalysed by D-3-phosphoglycerate dehydrogenase / 2-oxoglutarate reductase: H4J02_10870.
2. 3-Phosphonooxypyruvate => O-Phospho-L-serine. Reaction R04173.
3. O-Phospho-L-serine => L-Serine. O-Phospho-L-serine + H2O <=> L-Serine + Orthophosphate (R00582, EC 3.1.3.3). Catalysed by phosphoserine phosphatase: serB (H4J02_07070).

[Further reactions]
- Propanoyl-CoA => (S)-Methylmalonyl-CoA. ATP + Propanoyl-CoA + HCO3- <=> ADP + Orthophosphate + (S)-Methylmalonyl-CoA (R01859, EC 6.4.1.3). Catalysed by propionyl-CoA/long-chain acyl-CoA carboxylase carboxyl transferase subunit: H4J02_11430.
- Succinate <=> Fumarate. Quinone + Succinate <=> Hydroquinone + Fumarate (R02164, EC 1.3.5.1). Catalysed by succinate dehydrogenase membrane anchor subunit: H4J02_11560.
- Succinate <=> Succinyl-CoA. ATP + Succinate + CoA <=> ADP + Orthophosphate + Succinyl-CoA (R00405, EC 6.2.1.5). Catalysed by succinyl-CoA synthetase alpha subunit: sucD (H4J02_02205); succinyl-CoA synthetase beta subunit: sucC (H4J02_02200).
- 3-Phospho-D-glyceroyl phosphate <=> D-Glyceraldehyde 3-phosphate. D-Glyceraldehyde 3-phosphate + Orthophosphate + NAD+ <=> 3-Phospho-D-glyceroyl phosphate + NADH + H+ (R01061, EC 1.2.1.12). Catalysed by glyceraldehyde 3-phosphate dehydrogenase (phosphorylating): gap (H4J02_00645), gap (H4J02_07205).
- D-Fructose 1,6-bisphosphate => D-Fructose 6-phosphate. D-Fructose 1,6-bisphosphate + H2O <=> D-Fructose 6-phosphate + Orthophosphate (R00762, EC 3.1.3.11). Catalysed by fructose-1,6-bisphosphatase II: glpX (H4J02_03060).
- 2-Phospho-D-glycerate <=> Phosphoenolpyruvate. 2-Phospho-D-glycerate <=> Phosphoenolpyruvate + H2O (R00658, EC 4.2.1.11). Catalysed by enolase 1/2/3: eno (H4J02_10370).
- Phosphoenolpyruvate => Pyruvate. ATP + Pyruvate <=> ADP + Phosphoenolpyruvate (R00200, EC 2.7.1.40). Catalysed by pyruvate kinase: pyk (H4J02_07350).
- Glycine => L-Serine. 5,10-Methylenetetrahydrofolate + Glycine + H2O <=> Tetrahydrofolate + L-Serine (R00945, EC 2.1.2.1). Catalysed by glycine hydroxymethyltransferase: H4J02_02390.
- Acetate => Acetyl-CoA. ATP + Acetate + CoA <=> AMP + Diphosphate + Acetyl-CoA (R00235, EC 6.2.1.1). Catalysed by acetyl-CoA synthetase: acs (H4J02_11725), acs (H4J02_13490).
- Citrate <=> Isocitrate (R01324, EC 4.2.1.3). Catalysed by aconitate hydratase A / 2-methylisocitrate dehydratase: H4J02_07770.
- (Z)-But-2-ene-1,2,3-tricarboxylate <=> (2S,3R)-3-Hydroxybutane-1,2,3-tricarboxylate. (2S,3R)-3-Hydroxybutane-1,2,3-tricarboxylate <=> (Z)-But-2-ene-1,2,3-tricarboxylate + H2O (R04425, EC 4.2.1.99). Catalysed by aconitate hydratase A / 2-methylisocitrate dehydratase: H4J02_07770.
- Isocitrate => Glyoxylate. Isocitrate <=> Succinate + Glyoxylate (R00479, EC 4.1.3.1). Catalysed by isocitrate/methylisocitrate lyase: aceA (H4J02_12845).
- (S)-Malate <=> Acetyl-CoA + Glyoxylate. (S)-Malate + CoA <=> Acetyl-CoA + H2O + Glyoxylate (R00472, EC 2.3.3.9). Catalysed by malate synthase: aceB (H4J02_12840).
- Pyruvate => Acetyl-CoA. Pyruvate + CoA + NAD+ <=> Acetyl-CoA + CO2 + NADH + H+ (R00209, EC 1.2.1.104). Catalysed by pyruvate dehydrogenase E1 component: aceE (H4J02_08020); dihydrolipoyl dehydrogenase: lpdA; pyruvate dehydrogenase E2 component (dihydrolipoyllysine-residue acetyltransferase): sucB (H4J02_07870).
- 2-Oxoglutarate => Succinyl-CoA. 2-Oxoglutarate + CoA + NAD+ <=> Succinyl-CoA + CO2 + NADH + H+ (R08549, EC 1.2.1.105). Catalysed by dihydrolipoyl dehydrogenase: lpdA.

[Other genes on the map]
- prpB (H4J02_05465): methylisocitrate lyase [K03417; EC 4.1.3.30]

[Modules complete in this genome]
- Citrate cycle, first carbon oxidation, oxaloacetate => 2-oxoglutarate (M00010)
- Glyoxylate cycle (M00012)
- Glycolysis, core module involving three-carbon compounds (M00002)
- Glycolysis (Embden-Meyerhof pathway), glucose => pyruvate (M00001)
- Pentose phosphate pathway, non-oxidative phase, fructose-6P => ribose-5P (M00007)
- Glycine cleavage system (M00621)
- Phosphate acetyltransferase-acetate kinase pathway, acetyl-CoA => acetate (M00579)
- Pyruvate oxidation, pyruvate => acetyl-CoA (M00307)
